One subsystem of VYCS01-draft (chinnyy/Gapseq_sponge_MAGs), a genome-scale metabolic model of an organism or community that the file does not name: 5 reactions and 1 gene.

reaction | equation | compartment | EC | gene rule | PMID
alpha-D-Glucose 1-phosphate 1,6-phosphomutase | Glucose-1-phosphate ⇌ D-glucose-6-phosphate | cytosol | 5.4.2.2, 2.7.5.1 | contig_1_394421_393117 | -
D-Ribose 1,5-phosphomutase | Ribose 1-phosphate ⇌ ribose-5-phosphate | cytosol | 5.4.2.2, 2.7.5.1 | contig_1_394421_393117 | -
alpha-D-Hexose 1-phosphate 1,6-phosphomutase | alpha-D-Hexose 1-phosphate ⇌ alpha-D-Hexose 6-phosphate | cytosol | 5.4.2.2, 2.7.5.1 | contig_1_394421_393117 | -
alpha-D-glucose 1,6-phosphomutase | Glucose-1-phosphate ⇌ beta-D-Glucose 6-phosphate | cytosol | 5.4.2.2, 2.7.5.1 | contig_1_394421_393117 | -
D-Ribose 1,5-phosphomutase | Ribose 1-phosphate ⇌ alpha-D-Ribose 5-phosphate | cytosol | 5.4.2.2, 2.7.5.1 | contig_1_394421_393117 | -

Subsystem: GDP-glucose biosynthesis